Histidine metabolism in Helicobacter pylori 26695
Subsystem of Helicobacter_pylori_26695_GCF_000307795.1 (wupeng1998/PEAR), a genome-scale metabolic model of Helicobacter pylori 26695. It holds 7 reactions and 3 genes.
The model file names no subsystems; reactions are grouped by the subsystem or pathway that their identifiers have in BiGG, VMH, KEGG or MetaCyc, so a group may be only a fragment of its pathway.

reaction | equation | compartment | EC | gene rule | PMID
Phosphoribosylpyrophosphate synthetase | ATP + Alpha-D-Ribose 5-phosphate <=> AMP + H+ + 5-Phospho-alpha-D-ribose 1-diphosphate | cytosol | 2.7.6.1 | WP_000647423.1 | -
ATP phosphoribosyltransferase | ATP + 5-Phospho-alpha-D-ribose 1-diphosphate => Diphosphate + 1-(5-Phosphoribosyl)-ATP | cytosol | 2.4.2.17 | Unknow | -
1-(5-phosphoribosyl)-5-[(5-phosphoribosylamino)methylideneamino)imidazole-4-carboxamide isomerase | 1-(5-Phosphoribosyl)-5-[(5-phosphoribosylamino)methylideneamino]imidazole-4-carboxamide <=> 5-[(5-phospho-1-deoxyribulos-1-ylamino)methylideneamino]-1-(5-phosphoribosyl)imidazole-4-carboxamide | cytosol | 5.3.1.16 | Unknow | -
Imidazole-glycerol-3-phosphate synthase | L-Glutamine + 5-[(5-phospho-1-deoxyribulos-1-ylamino)methylideneamino]-1-(5-phosphoribosyl)imidazole-4-carboxamide => 5-Amino-1-(5-Phospho-D-ribosyl)imidazole-4-carboxamide + D-erythro-1-(Imidazol-4-yl)glycerol 3-phosphate + L-Glutamate + H+ | cytosol | 2.4.2.-, 4.1.3.-, 4.3.2.10 | Unknow | -
Histidinol-phosphate transaminase | L-Glutamate + 3-(Imidazol-4-yl)-2-oxopropyl phosphate => 2-Oxoglutarate + L-Histidinol phosphate | cytosol | 2.6.1.9 | Unknow | -
Histidinol-phosphatase | H2O + L-Histidinol phosphate => L-Histidinol + Phosphate | cytosol | 3.1.3.15, 4.2.1.19 | WP_001095387.1 | -
Histidinol dehydrogenase | H2O + L-Histidinol + 2 Nicotinamide adenine dinucleotide => 3 H+ + L-Histidine + 2 Nicotinamide adenine dinucleotide - reduced | cytosol | 1.1.1.23 | Unknow | -